GCF_964062635.1_Pediococcus_ethanolidurans_CIRM-BIA2669_protein_gapfilled_noO2_appliedMedium (Shinzen31/models_gapfilled): Pyruvate metabolism
Organism: an organism or community that the file does not name
5 reactions and 5 genes.
The model file names no subsystems; reactions are grouped by the subsystem or pathway that their identifiers have in BiGG, VMH, KEGG or MetaCyc, so a group may be only a fragment of its pathway.

- NAD + D-Lactate <=> NADH + Pyruvate + H+ in the cytosol. (R)-Lactate:NAD+ oxidoreductase (EC 1.1.1.28), encoded by WP_057806758.1.
- O2 + Phosphate + Pyruvate + H+ => CO2 + H2O2 + Acetylphosphate in the cytosol. Pyruvate:oxygen 2-oxidoreductase (phosphorylating) (EC 1.2.3.3), encoded by WP_263750008.1.
- H2O + Acetylphosphate => Phosphate + Acetate + H+ in the cytosol. Acetyl phosphate phosphohydrolase (EC 3.6.1.7), encoded by WP_057806317.1.
- H2O + ATP + Pyruvate => Phosphate + AMP + Phosphoenolpyruvate + 3 H+ in the cytosol. ATP:pyruvate,water phosphotransferase (EC 2.7.9.2), encoded by WP_216762950.1.
- NAD + L-Malate => NADH + CO2 + Pyruvate in the cytosol. (S)-malate:NAD+ oxidoreductase (decarboxylating) (EC 1.1.1.38, 1.1.1.39), encoded by WP_216754148.1.